Model Exported from COBRA Toolbox (emilpaulitz/PCM): MetaCyc:L-leucine biosynthesis
Organism: Arabidopsis thaliana
6 reactions and 6 genes.

reaction | equation | compartment | EC | gene rule | PMID
R01090: L-Leucine:2-oxoglutarate aminotransferase | alpha-Ketoglutarate, 2-Oxoglutarate + L-Leucine <-> Glutamate + 4-Methyl-2-oxopentanoate | chloroplast | 2.6.1.42 | IHE45_18G085900 | -
R01213: acetyl-CoA:3-methyl-2-oxobutanoate C-acetyltransferase (thioester-hydrolysing, carboxymethyl-forming); | H2O, water + [FA0705] CoA 2:0 [Acetyl coenzyme A] + 3-Methyl-2-oxobutanoate -> CoA + H+, proton + alpha-Isopropylmalate | chloroplast | 2.3.3.13 | IHE45_06G049700 | -
R03968: 2-Isopropylmalate hydro-lyase | 2 H+, proton + alpha-Isopropylmalate <-> H2O, water + 2-Isopropylmaleate | chloroplast | 4.2.1.33 | AT2G43090 [At2g43090] and (lcl_JAFBII010000010.1_prot_KAH7670957.1_900 or lcl_JAFBII010000010.1_prot_KAH7670958.1_899) | -
R04001: 3-Isopropylmalate hydro-lyase | 2 H+, proton + (2R,3S)-3-Isopropylmalate <-> H2O, water + 2-Isopropylmaleate | chloroplast | 4.2.1.33 | AT2G43090 [At2g43090] and (lcl_JAFBII010000010.1_prot_KAH7670957.1_900 or lcl_JAFBII010000010.1_prot_KAH7670958.1_899) | -
R04426: (2R,3S)-3-isopropylmalate:NAD+ oxidoreductase | NAD+ + H+, proton + (2R,3S)-3-Isopropylmalate -> NADH + (2S)-2-Isopropyl-3-oxosuccinate | chloroplast | 1.1.1.85 | IHE45_06G024500 | -
R01652: 2-Oxo-4-methyl-3-carboxypentanoate decarboxylation | (2S)-2-Isopropyl-3-oxosuccinate -> CO2, carbon dioxide + H+, proton + 4-Methyl-2-oxopentanoate | chloroplast | 1.1.1.85 | IHE45_06G024500 | -

Genes: IHE45_18G085900, IHE45_06G049700, IHE45_06G024500, AT2G43090, lcl_JAFBII010000010.1_prot_KAH7670957.1_900, lcl_JAFBII010000010.1_prot_KAH7670958.1_899